MetaCyc:phytyl diphosphate biosynthesis in an organism or community that the file does not name
Subsystem of Model Exported from COBRA Toolbox (emilpaulitz/PCM), a genome-scale metabolic model of an organism or community that the file does not name. It holds 3 reactions and 2 genes.

1. tetrahydrogeranylgeranyl-diphosphate:NADP+ oxidoreductase, EC 1.3.1.-
   NADPH + H+, proton + Dihydrogeranylgeranyl diphosphate -> NADP+ + Tetrahydrogeranylgeranyl diphosphate  (chloroplast)
   Genes: lcl_NC_052399.1_prot_XP_008812984.1_2567 or lcl_NC_052402.1_prot_XP_008789259.1_1002
   Note: Imported from aragem model, gpr from Uniprot

2. phytyl-diphosphate:NADP+ oxidoreductase, EC 1.3.1.-
   NADPH + Tetrahydrogeranylgeranyl diphosphate -> NADP+ + 2 H+, proton + [PR010401] Phytyl_diphosphate  (chloroplast)
   Genes: lcl_NC_052399.1_prot_XP_008812984.1_2567 or lcl_NC_052402.1_prot_XP_008789259.1_1002
   Note: Imported from aragem model, gpr from Uniprot

3. dihydrogeranylgeranyl-diphosphate:NADP+ oxidoreductase, EC 1.3.1.-
   NADPH + 4 H+, proton + Geranylgeranyl_diphosphate -> NADP+ + Dihydrogeranylgeranyl diphosphate  (chloroplast)
   Genes: lcl_NC_052399.1_prot_XP_008812984.1_2567 or lcl_NC_052402.1_prot_XP_008789259.1_1002
   Note: Imported from aragem model, gpr from Uniprot